Phenylpropanoid biosynthesis in Phycisphaera mikurensis (strain NBRC 102666 / KCTC 22515 / FYK2301M01)
Subsystem of Path2Models BMID000000140333, a genome-scale metabolic model of Phycisphaera mikurensis (strain NBRC 102666 / KCTC 22515 / FYK2301M01). It holds 3 reactions and 1 gene.
The model assigns no subsystems; reactions are grouped by the KEGG pathway of their KEGG reaction, so a group may be only a fragment of its pathway. Arrows are two-way because the pipeline did not curate directions.

reaction | equation | compartment | EC | gene rule | PMID
MNXR15520_i: Donor:hydrogen-peroxide oxidoreductase | 4-hydroxycinnamyl alcohol <=> p-hydroxyphenyl lignin | intracellular | 1.11.1.21, 1.11.1.7 | PSMK_21060 | -
MNXR15083_i: Donor:hydrogen-peroxide oxidoreductase | coniferol <=> guaiacyl lignin | intracellular | 1.11.1.21, 1.11.1.7 | PSMK_21060 | -
MNXR35951_i: Donor:hydrogen-peroxide oxidoreductase | sinapyl alcohol <=> syringal lignin | intracellular | 1.11.1.21, 1.11.1.7 | PSMK_21060 | -